filtered-Reactions.tbl (DriesClose/Validation-PaRMMoSaHN): poly(ribitol phosphate) wall teichoic acid biosynthesis I (B. subtilis)
Organism: an organism or community that the file does not name
3 reactions and 1 gene.

1. UDP-N-acetyl-D-glucosamine 2-epimerase, EC 5.1.3.14
   H2O + UDP-N-acetylglucosamine → UDP + N-Acetyl-D-mannosamine  (cytosol)
   Genes: KMAKEL_05485
   KEGG R00414; MetaNetX MNXR105025

2. UDP-N-acetyl-D-glucosamine 2-epimerase, EC 5.1.3.14
   UDP-N-acetylglucosamine ⇌ UDP-N-acetyl-D-mannosamine  (cytosol)
   Genes: KMAKEL_05485
   MetaNetX MNXR105024

3. N-acetyl-D-mannosamine N-acetylmannosaminohydrolase, EC 5.1.3.14
   H2O + UDP-N-acetyl-D-mannosamine → UDP + N-Acetyl-D-mannosamine  (cytosol)
   Genes: KMAKEL_05485
   MetaNetX MNXR107680